L-phenylalanine degradation IV (mammalian, via side chain) in an organism or community that the file does not name
Subsystem of output_pathwaytools_HS (PaulineGHG/aucomana), a genome-scale metabolic model of an organism or community that the file does not name. It holds 3 reactions and 4 genes.

- phenylacetaldehyde + H2O + NAD+ <-> phenylacetate + NADH + 2 H+ in the cytosol. phenylacetaldehyde dehydrogenase, encoded by CP000802_1_1467.
- phenylacetate + ATP + CoA -> phenylacetyl-CoA + AMP + diphosphate in the cytosol. phenylacetate-CoA ligase, encoded by CP000802_1_1480.
- L-phenylalanine + 2-oxoglutarate <-> 3-phenyl-2-oxopropanoate + L-glutamate in the cytosol. aspartate transaminase, encoded by (CP000802_1_1032) or (CP000802_1_4294).

Genes: CP000802_1_1467, CP000802_1_1032, CP000802_1_4294, CP000802_1_1480